Enterococcus faecalis ATCC 29212 (maitevs/proyecto_redes): Drug metabolism
Organism: Enterococcus faecalis ATCC 29212
6 reactions and 10 genes.
The model file names no subsystems; reactions are grouped by the subsystem or pathway that their identifiers have in BiGG, VMH, KEGG or MetaCyc, so a group may be only a fragment of its pathway.

1. Chloramphenicol Microbiota nitroreduction
   Chloramphenicol + H+ + NADPH <-> H2O + NADP+ + Nitrosochloramphenicol  (cytosol)
   Genes: 1201292.3.3213.peg

2. Clonazepam Microbiota nitroreduction
   Clonazepam + 3 H+ + 3 NADPH <-> 7-Aminoclonazepam + 2 H2O + 3 NADP+  (cytosol)
   Genes: 1201292.3.3213.peg

3. Cytidine Deaminase (Gemcitabine)
   Gemcitabine + H2O + H+ -> 2,2-Difluorodeoxyuridine + Ammonium  (cytosol)
   Genes: 1201292.3.2370.peg

4. Nitrazepam Microbiota nitroreduction
   3 H+ + 3 NADPH + Nitrazepam, Benzalin, Neozepam <-> 7-Amino Nitrozepam + 2 H2O + 3 NADP+  (cytosol)
   Genes: 1201292.3.3213.peg

5. Cytosine Deaminase (5-Fluorocytosine)
   5-Fluorocytosine + H2O + H+ -> 5-Fluorouracil + Ammonium  (cytosol)
   Genes: 1201292.3.1973.peg or 1201292.3.1974.peg or 1201292.3.1975.peg or 1201292.3.3229.peg or 1201292.3.3230.peg or 1201292.3.3242.peg

6. Alkaline Phosphatase (Fostamatinib)
   O2 + R788 (Fostamatinib) -> phosphate + CO2 + R406  (cytosol)
   Genes: 1201292.3.2455.peg or 1201292.3.2456.peg